One subsystem of AGORA2 Streptococcus pneumoniae GA44128, a genome-scale metabolic model of Streptococcus pneumoniae GA44128, version 2.01: 18 reactions and 16 genes.

reaction | equation | compartment | EC | gene rule | PMID
2-dehydro-3-deoxy-D-gluconate-6-phosphate | 2-Dehydro-3-deoxy-D-gluconate 6-phosphate <-> Glyceraldehyde 3-phosphate + Pyruvate | cytosol | 4.1.2.14 | 760820.3.311_1.peg | -
2-Deoxy-D-ribose-5-phosphate acetaldehyde-lyase | 2-deoxy-D-ribose 5-phosphate(2-) <-> Acetaldehyde + Glyceraldehyde 3-phosphate | cytosol | 4.1.2.4 | CN71_RS07470 | -
Transketolase | alpha-D-Ribose 5-phosphate + D-xylulose 5-phosphate(2-) <-> Glyceraldehyde 3-phosphate + Sedoheptulose 7-phosphate | cytosol | 2.2.1.1 | 760820.3.1961_42.peg or 760820.3.2130_43.peg or 760820.3.2131_44.peg | -
Transketolase | D-Erythrose 4-phosphate + D-xylulose 5-phosphate(2-) <-> D-Fructose 6-phosphate + Glyceraldehyde 3-phosphate | cytosol | 2.2.1.1 | 760820.3.1961_42.peg or 760820.3.2130_43.peg or 760820.3.2131_44.peg | -
ATPSedoheptulose 7-phosphate 1-phosphotransferase | ATP + Sedoheptulose 7-phosphate -> ADP + H+ + Sedoheptulose 1,7-bisphosphate | cytosol | 2.7.1.11 | CN71_RS07745 | -
Sedoheptulose 1,7-bisphosphate D-glyceraldehyde-3-phosphate-lyase | Sedoheptulose 1,7-bisphosphate <-> Dihydroxyacetone phosphate + D-Erythrose 4-phosphate | cytosol | 4.1.2.13 | CN71_RS06080 | -
beta-D-Glucose-6-phosphateNADP+ 1-oxoreductase | beta-D-glucose 6-phosphate + NADP+ <-> 6-phospho-D-glucono-1,5-lactone + H+ + NADPH | cytosol | 1.1.1.49 | 760820.3.1251_46.peg | -
6-Phosphogluconolactonase | 6-phospho-D-glucono-1,5-lactone + H2O -> 6-Phospho-D-gluconate + H+ | cytosol | 3.1.1.31 | 760820.3.1454_32.peg | -
Phosphogluconate Dehydrogenase | 6-Phospho-D-gluconate + NADP+ -> CO2 + NADPH + D-ribulose 5-phosphate(2-) | cytosol | 1.1.1.351, 1.1.1.44 | 760820.3.375_18.peg | -
Ribulose 5-Phosphate 3-Epimerase | D-ribulose 5-phosphate(2-) <-> D-xylulose 5-phosphate(2-) | cytosol | 5.1.3.1 | CN71_RS12645 | -
Ribose-5-Phosphate Isomerase | alpha-D-Ribose 5-phosphate <-> D-ribulose 5-phosphate(2-) | cytosol | 5.3.1.6 | CN71_RS07400 | -
glucose 6-phosphate dehydrogenase | D-Glucose 6-phosphate + NADP+ -> 6-phospho-D-glucono-1,5-lactone + H+ + NADPH | cytosol | - | 760820.3.1251_46.peg | -
Phosphopentomutase | alpha-D-Ribose 1-phosphate <-> alpha-D-Ribose 5-phosphate | cytosol | 5.4.2.-, 5.4.2.2, 5.4.2.7 | CN71_RS07405 | -
Phosphoribosylpyrophosphate Synthetase | ATP + alpha-D-Ribose 5-phosphate <-> AMP + H+ + 5-Phospho-alpha-D-ribose 1-diphosphate | cytosol | 2.7.6.1 | CN71_RS08725 or CN71_RS03365 | -
L-ribulokinase (L-ribulose) | ATP + L-Ribulose -> ADP + H+ + L-Ribulose 5-phosphate | cytosol | 2.7.1.16 | - | -
Xylitol Dehydrogenase (D-Xyulose-Forming) | NAD+ + xylitol <-> H+ + NADH + D-xylulose | cytosol | 1.1.1.9 | CN71_RS09455 | -
Xylulokinase | ATP + D-xylulose -> ADP + H+ + D-xylulose 5-phosphate(2-) | cytosol | 2.7.1.17 | - | -
2-Deoxy-D-Ribose 1-Phosphate 1, 5-Phosphomutase Ec:5.4.2.7 | 2-Deoxy-D-ribose 1-phosphate <-> 2-deoxy-D-ribose 5-phosphate(2-) | cytosol | 5.4.2.7 | CN71_RS07405 | -

Genes: CN71_RS07470, 760820.3.311_1.peg, CN71_RS06080, 760820.3.1251_46.peg, 760820.3.375_18.peg, CN71_RS07745, 760820.3.1454_32.peg, CN71_RS07405, CN71_RS08725, CN71_RS03365, CN71_RS12645, CN71_RS07400, 760820.3.1961_42.peg, 760820.3.2130_43.peg, 760820.3.2131_44.peg, CN71_RS09455

Subsystem: Pentose phosphate pathway